universe_bacteria (cdanielmachado/carveme): Glycerophospholipid metabolism (part 1 of 2)
Organism: an organism or community that the file does not name
182 reactions.
The model file names no subsystems; reactions are grouped by the subsystem or pathway that their identifiers have in BiGG, VMH, KEGG or MetaCyc, so a group may be only a fragment of its pathway.

- 2-Acyl-sn-glycero-3-phosphoglycerol (n-C16:1) + Cis-hexadec-9-enoyl-[acyl-carrier protein] (n-C16:1) => Acyl carrier protein + Phosphatidylglycerol (dihexadec-9-enoyl, n-C16:1) in the cytosol. 2 acyl acyl carrier protein glycerophospho glycerol acyltransferase  n C160, no gene assigned.
- 2-Acyl-sn-glycero-3-phosphoethanolamine (n-C16:1) + Cis-hexadec-9-enoyl-[acyl-carrier protein] (n-C16:1) => Acyl carrier protein + Phosphatidylethanolamine (dihexadec-9enoyl, n-C16:1) in the cytosol. 2 acyl acyl carrier protein glycerophospho glycerol acyltransferase  n C160, no gene assigned.
- 2-Acyl-sn-glycero-3-phosphoethanolamine (n-C14:0) + ATP + Tetradecanoate (n-C14:0) => AMP + Phosphatidylethanolamine (ditetradecanoyl, n-C14:0) + Diphosphate in the cytosol. 2-acyl-glycerophospho-ethanolamine acyltransferase (n-C14:0), no gene assigned.
- 2-Acyl-sn-glycero-3-phosphoethanolamine (n-C16:0) + ATP + Hexadecanoate (n-C16:0) => AMP + Phosphatidylethanolamine (dihexadecanoyl, n-C16:0) + Diphosphate in the cytosol. 2-acyl-glycerophospho-ethanolamine acyltransferase (n-C16:0) (EC 2.3.1.40), no gene assigned.
- 2-Acyl-sn-glycero-3-phosphoethanolamine (n-C18:0) + ATP + Octadecanoate (n-C18:0) => AMP + Phosphatidylethanolamine (dioctadecanoyl, n-C18:0) + Diphosphate in the cytosol. 2-acyl-glycerophospho-ethanolamine acyltransferase (n-C18:0) (EC 2.3.1.40), no gene assigned.
- 2-Acyl-sn-glycero-3-phosphoethanolamine (n-C18:1) + ATP + Octadecenoate (n-C18:1) => AMP + Phosphatidylethanolamine (dioctadec-11-enoyl, n-C18:1) + Diphosphate in the cytosol. 2-acyl-glycerophospho-ethanolamine acyltransferase (n-C18:1), no gene assigned.
- 2-Acyl-sn-glycero-3-phosphoglycerol (n-C14:0) + ATP + Tetradecanoate (n-C14:0) => AMP + Phosphatidylglycerol (ditetradecanoyl, n-C14:0) + Diphosphate in the cytosol. 2-acyl-glycerophospho-glycerol acyltransferase (n-C14:0), no gene assigned.
- 2-Acyl-sn-glycero-3-phosphoglycerol (n-C16:0) + ATP + Hexadecanoate (n-C16:0) => AMP + Phosphatidylglycerol (dihexadecanoyl, n-C16:0) + Diphosphate in the cytosol. 2-acyl-glycerophospho-glycerol acyltransferase (n-C16:0), no gene assigned.
- 2 Phosphatidylglycerol (dihexadecanoyl, n-C16:0) <=> Cardiolipin (tetrahexadecanoyl, n-C16:0) + Glycerol in the cytosol. Cardiolipin synthase (n-C16:0), no gene assigned.
- CDP-1,2-dihexadecanoylglycerol + Phosphatidylglycerol (dihexadecanoyl, n-C16:0) <=> Cardiolipin (tetrahexadecanoyl, n-C16:0) + CMP + H+ in the cytosol. CLS, no gene assigned.
- 2-Acyl-sn-glycero-3-phosphoglycerol (n-C18:0) + ATP + Octadecanoate (n-C18:0) => AMP + Phosphatidylglycerol (dioctadecanoyl, n-C18:0) + Diphosphate in the cytosol. 2-acyl-glycerophospho-glycerol acyltransferase (n-C18:0), no gene assigned.
- 2-Acyl-sn-glycero-3-phosphoglycerol (n-C18:1) + ATP + Octadecenoate (n-C18:1) => AMP + Phosphatidylglycerol (dioctadec-11-enoyl, n-C18:1) + Diphosphate in the cytosol. 2-acyl-glycerophospho-glycerol acyltransferase (n-C18:1), no gene assigned.
- Dodecanoyl-ACP (n-C12:0ACP) + H+ + Phosphate => Acyl carrier protein + Dodecanoly-phosphate (n-C12:0) in the cytosol. Acyl-(acyl carrier protein):phosphate acyltransferase (C12:0), no gene assigned.
- Dodecanoly-phosphate (n-C12:0) + Glycerol 3-phosphate => 1-dodecanoyl-sn-glycerol 3-phosphate + H+ + Phosphate in the cytosol. Acyl-phosphate:glycerol-3-phosphate acyltransferase (C12:0), no gene assigned.
- 1-dodecanoyl-sn-glycerol 3-phosphate + Dodecanoyl-ACP (n-C12:0ACP) => Acyl carrier protein + 1,2-didodecanoyl-sn-glycerol 3-phosphate in the cytosol. 1-tetradecanoyl-sn-glycerol 3-phosphate O-acyltransferase (n-C12:0) (EC 2.3.1.51), no gene assigned.
- CTP + H+ + 1,2-didodecanoyl-sn-glycerol 3-phosphate => CDP-1,2-didodecanoylglycerol + Diphosphate in the cytosol. CDP-diacylglycerol synthetase (n-C12:0) (EC 2.7.7.41), no gene assigned.
- CDP-1,2-didodecanoylglycerol + H2O => CMP + 2 H+ + 1,2-didodecanoyl-sn-glycerol 3-phosphate in the cytosol. CDP-Diacylglycerol pyrophostatase (n-C12:0) (EC 3.6.1.26), no gene assigned.
- H2O + 1,2-didodecanoyl-sn-glycerol 3-phosphate => 1,2-Diacyl-sn-glycerol (didodecanoyl, n-C12:0) + Phosphate in the cytosol. Phosphatidate phosphatase (n-C12:0), no gene assigned.
- 1,2-Diacyl-sn-glycerol (didodecanoyl, n-C12:0) + ATP => ADP + H+ + 1,2-didodecanoyl-sn-glycerol 3-phosphate in the cytosol. Diacylglycerol kinase (n-C12:0), no gene assigned.
- CDP-1,2-didodecanoylglycerol + Glycerol 3-phosphate => CMP + H+ + Phosphatidylglycerophosphate (didodecanoyl, n-C12:0) in the cytosol. Phosphatidylglycerol synthase (n-C12:0) (EC 2.7.8.5), no gene assigned.
- H2O + Phosphatidylglycerophosphate (didodecanoyl, n-C12:0) => Phosphatidylglycerol (didodecanoyl, n-C12:0) + Phosphate in the cytosol. Phosphatidylglycerol phosphate phosphatase (n-C14:0) (EC 3.1.3.27), no gene assigned.
- CDP-1,2-didodecanoylglycerol + L-Serine => CMP + H+ + Phosphatidylserine (didodecanoyl, n-C12:0) in the cytosol. Phosphatidylserine syntase (n-C12:0) (EC 2.7.8.8), no gene assigned.
- H+ + Phosphatidylserine (didodecanoyl, n-C12:0) => CO2 + Phosphatidylethanolamine (didodecanoyl, n-C12:0) in the cytosol. Phosphatidylserine decarboxylase (n-C12:0) (EC 4.1.1.65), no gene assigned.
- Dodecanoly-phosphate (n-C12:0) + H2O => Dodecanoate (n-C12:0) + 2 H+ + Phosphate in the cytosol. Acylphosphatase (C12:0), no gene assigned.
- 2-Acyl-sn-glycero-3-phosphoethanolamine (n-C12:0) + ATP + Dodecanoate (n-C12:0) => AMP + Phosphatidylethanolamine (didodecanoyl, n-C12:0) + Diphosphate in the cytosol. 2-acyl-glycerophospho-ethanolamine acyltransferase (n-C12:0), no gene assigned.
- 2-Acyl-sn-glycero-3-phosphoglycerol (n-C12:0) + ATP + Dodecanoate (n-C12:0) => AMP + Phosphatidylglycerol (didodecanoyl, n-C12:0) + Diphosphate in the cytosol. 2-acyl-glycerophospho-glycerol acyltransferase (n-C12:0), no gene assigned.
- H+ + Phosphate + Cis-tetradec-7-enoyl-[acyl-carrier protein] (n-C14:1) => Acyl carrier protein + Tetradecanoyl-phosphate (n-C14:1) in the cytosol. Acyl-(acyl carrier protein):phosphate acyltransferase (C14:1), no gene assigned.
- Glycerol 3-phosphate + Tetradecanoyl-phosphate (n-C14:1) => 1-tetradec-7-enoyl-sn-glycerol 3-phosphate + H+ + Phosphate in the cytosol. Acyl-phosphate:glycerol-3-phosphate acyltransferase (C14:1), no gene assigned.
- 1-tetradec-7-enoyl-sn-glycerol 3-phosphate + Cis-tetradec-7-enoyl-[acyl-carrier protein] (n-C14:1) => Acyl carrier protein + 1,2-ditetradec-7-enoyl-sn-glycerol 3-phosphate in the cytosol. 1-tetradec-7-enoyl-sn-glycerol 3-phosphate O-acyltransferase (n-C14:1) (EC 2.3.1.51), no gene assigned.
- CTP + H+ + 1,2-ditetradec-7-enoyl-sn-glycerol 3-phosphate => CDP-1,2-ditetradec-7-enoylglycerol + Diphosphate in the cytosol. CDP-diacylglycerol synthetase (n-C14:1) (EC 2.7.7.41), no gene assigned.
- CDP-1,2-ditetradec-7-enoylglycerol + H2O => CMP + 2 H+ + 1,2-ditetradec-7-enoyl-sn-glycerol 3-phosphate in the cytosol. CDP-Diacylglycerol pyrophostatase (n-C14:1) (EC 3.6.1.26), no gene assigned.
- H2O + 1,2-ditetradec-7-enoyl-sn-glycerol 3-phosphate => 1,2-Diacyl-sn-glycerol (ditetradec-7-enoyl, n-C14:1) + Phosphate in the cytosol. Phosphatidate phosphatase (n-C14:1), no gene assigned.
- 1,2-Diacyl-sn-glycerol (ditetradec-7-enoyl, n-C14:1) + ATP => ADP + H+ + 1,2-ditetradec-7-enoyl-sn-glycerol 3-phosphate in the cytosol. Diacylglycerol kinase (n-C14:1), no gene assigned.
- CDP-1,2-ditetradec-7-enoylglycerol + Glycerol 3-phosphate => CMP + H+ + Phosphatidylglycerophosphate (ditetradec-7-enoyl, n-C14:1) in the cytosol. Phosphatidylglycerol synthase (n-C14:1), no gene assigned.
- H2O + Phosphatidylglycerophosphate (ditetradec-7-enoyl, n-C14:1) => Phosphatidylglycerol (ditetradec-7-enoyl, n-C14:1) + Phosphate in the cytosol. Phosphatidylglycerol phosphate phosphatase (n-C14:1), no gene assigned.
- CDP-1,2-ditetradec-7-enoylglycerol + L-Serine => CMP + H+ + Phosphatidylserine (ditetradec-7-enoyl, n-C14:1) in the cytosol. Phosphatidylserine syntase (n-C14:1), no gene assigned.
- H+ + Phosphatidylserine (ditetradec-7-enoyl, n-C14:1) => CO2 + Phosphatidylethanolamine (ditetradec-7-enoyl, n-C14:1) in the cytosol. Phosphatidylserine decarboxylase (n-C14:1), no gene assigned.
- H2O + Tetradecanoyl-phosphate (n-C14:1) => 2 H+ + Phosphate + Tetradecenoate (n-C14:1) in the cytosol. Acylphosphatase (C14:1), no gene assigned.
- 2-Acyl-sn-glycero-3-phosphoethanolamine (n-C14:1) + ATP + Tetradecenoate (n-C14:1) => AMP + Phosphatidylethanolamine (ditetradec-7-enoyl, n-C14:1) + Diphosphate in the cytosol. 2-acyl-glycerophospho-ethanolamine acyltransferase (n-C14:1), no gene assigned.
- 2-Acyl-sn-glycero-3-phosphoglycerol (n-C14:1) + ATP + Tetradecenoate (n-C14:1) => AMP + Phosphatidylglycerol (ditetradec-7-enoyl, n-C14:1) + Diphosphate in the cytosol. 2-acyl-glycerophospho-glycerol acyltransferase (n-C14:1), no gene assigned.
- H+ + Cis-hexadec-9-enoyl-[acyl-carrier protein] (n-C16:1) + Phosphate => Acyl carrier protein + Hexadecanoyl-phosphate (n-C16:1) in the cytosol. Acyl-(acyl carrier protein):phosphate acyltransferase (C16:1), no gene assigned.
- Glycerol 3-phosphate + Hexadecanoyl-phosphate (n-C16:1) => 1-hexadec-9-enoyl-sn-glycerol 3-phosphate + H+ + Phosphate in the cytosol. Acyl-phosphate:glycerol-3-phosphate acyltransferase (C16:1), no gene assigned.
- 1-hexadec-9-enoyl-sn-glycerol 3-phosphate + Cis-hexadec-9-enoyl-[acyl-carrier protein] (n-C16:1) => Acyl carrier protein + 1,2-dihexadec-9-enoyl-sn-glycerol 3-phosphate in the cytosol. 1-hexadec-7-enoyl-sn-glycerol 3-phosphate O-acyltransferase (n-C16:1) (EC 2.3.1.51), no gene assigned.
- CTP + H+ + 1,2-dihexadec-9-enoyl-sn-glycerol 3-phosphate => CDP-1,2-dihexadec-9-enoylglycerol + Diphosphate in the cytosol. CDP-diacylglycerol synthetase (n-C16:1) (EC 2.7.7.41), no gene assigned.
- CDP-1,2-dihexadec-9-enoylglycerol + H2O => CMP + 2 H+ + 1,2-dihexadec-9-enoyl-sn-glycerol 3-phosphate in the cytosol. CDP-Diacylglycerol pyrophostatase (n-C16:1) (EC 3.6.1.26), no gene assigned.
- H2O + 1,2-dihexadec-9-enoyl-sn-glycerol 3-phosphate => 1,2-Diacyl-sn-glycerol (dihexadec-9-enoyl, n-C16:1) + Phosphate in the cytosol. Phosphatidate phosphatase (n-C16:1), no gene assigned.
- 1,2-Diacyl-sn-glycerol (dihexadec-9-enoyl, n-C16:1) + ATP => ADP + H+ + 1,2-dihexadec-9-enoyl-sn-glycerol 3-phosphate in the cytosol. Diacylglycerol kinase (n-C16:1), no gene assigned.
- CDP-1,2-dihexadec-9-enoylglycerol + Glycerol 3-phosphate => CMP + H+ + Phosphatidylglycerophosphate (dihexadec-9-enoyl, n-C16:1) in the cytosol. Phosphatidylglycerol synthase (n-C16:1) (EC 2.7.8.5), no gene assigned.
- H2O + Phosphatidylglycerophosphate (dihexadec-9-enoyl, n-C16:1) => Phosphatidylglycerol (dihexadec-9-enoyl, n-C16:1) + Phosphate in the cytosol. Phosphatidylglycerol phosphate phosphatase (n-C16:1) (EC 3.1.3.27), no gene assigned.
- CDP-1,2-dihexadec-9-enoylglycerol + L-Serine => CMP + H+ + Phosphatidylserine (dihexadec-9-enoyl, n-C16:1) in the cytosol. Phosphatidylserine syntase (n-C16:1) (EC 2.7.8.8), no gene assigned.
- H+ + Phosphatidylserine (dihexadec-9-enoyl, n-C16:1) => CO2 + Phosphatidylethanolamine (dihexadec-9enoyl, n-C16:1) in the cytosol. Phosphatidylserine decarboxylase (n-C16:1) (EC 4.1.1.65), no gene assigned.
- H2O + Hexadecanoyl-phosphate (n-C16:1) => 2 H+ + Hexadecenoate (n-C16:1) + Phosphate in the cytosol. Acylphosphatase (C16:1), no gene assigned.
- 2-Acyl-sn-glycero-3-phosphoethanolamine (n-C16:1) + ATP + Hexadecenoate (n-C16:1) => AMP + Phosphatidylethanolamine (dihexadec-9enoyl, n-C16:1) + Diphosphate in the cytosol. 2-acyl-glycerophospho-ethanolamine acyltransferase (n-C16:1), no gene assigned.
- 2-Acyl-sn-glycero-3-phosphoglycerol (n-C16:1) + ATP + Hexadecenoate (n-C16:1) => AMP + Phosphatidylglycerol (dihexadec-9-enoyl, n-C16:1) + Diphosphate in the cytosol. 2-acyl-glycerophospho-glycerol acyltransferase (n-C16:1), no gene assigned.
- Acetol cytosol + H+ + NADH => (R)-Propane-1,2-diol + NAD+ in the cytosol. Aldose reductase (acetol), no gene assigned.
- Sn-Glycero-3-phosphocholine + H2O => Choline + Glycerol 3-phosphate + H+ in the cytosol. Glycerophosphodiester phosphodiesterase (Glycerophosphocholine) (EC 3.1.4.2, 3.1.4.46), no gene assigned.
- ATP + Choline => ADP + Choline phosphate + H+ in the cytosol. Choline kinase (EC 2.7.1.32), no gene assigned.
- Choline phosphate + H2O => Choline + Phosphate in the cytosol. Choline phosphate phosphatase (EC 3.1.3.75), no gene assigned.
- Dodecanoyl-ACP (n-C12:0ACP) + Glycerol 3-phosphate => 1-dodecanoyl-sn-glycerol 3-phosphate + Acyl carrier protein in the cytosol. Glycerol-3-phosphate acyltransferase (C12:0) (EC 2.3.1.15), no gene assigned.
- Glycerol 3-phosphate + Cis-tetradec-7-enoyl-[acyl-carrier protein] (n-C14:1) => 1-tetradec-7-enoyl-sn-glycerol 3-phosphate + Acyl carrier protein in the cytosol. Glycerol-3-phosphate acyltransferase (C14:1) (EC 2.3.1.15), no gene assigned.
- Glycerol 3-phosphate + Cis-hexadec-9-enoyl-[acyl-carrier protein] (n-C16:1) => 1-hexadec-9-enoyl-sn-glycerol 3-phosphate + Acyl carrier protein in the cytosol. Glycerol-3-phosphate acyltransferase (C16:1) (EC 2.3.1.15), no gene assigned.
- Dihydroxyacetone phosphate + H+ + NADH <=> Glycerol 3-phosphate + NAD+ in the cytosol. Glycerol 3 phosphate dehydrogenase  NAD (EC 1.1.1.8, 1.1.1.94), no gene assigned.
- Glycerol 3-phosphate + Menaquinone 7 => Dihydroxyacetone phosphate + Menaquinol 7 in the cytosol. Glycerol 3 phosphate dehydrogenase  menaquinone 7, no gene assigned.
- CDP-1,2-ditetradecanoylglycerol + Glycerol 3-phosphate => CMP + H+ + Phosphatidylglycerophosphate (ditetradecanoyl, n-C14:0) in the cytosol. Phosphatidylglycerol synthase (n-C14:0), no gene assigned.
- H2O + Phosphatidylglycerophosphate (ditetradecanoyl, n-C14:0) => Phosphatidylglycerol (ditetradecanoyl, n-C14:0) + Phosphate in the cytosol. Phosphatidylglycerol phosphate phosphatase (n-C14:0), no gene assigned.
- CDP-1,2-dihexadecanoylglycerol + Glycerol 3-phosphate => CMP + H+ + Phosphatidylglycerophosphate (dihexadecanoyl, n-C16:0) in the cytosol. Phosphatidylglycerol synthase (n-C16:0) (EC 2.7.8.5), no gene assigned.
- H2O + Phosphatidylglycerophosphate (dihexadecanoyl, n-C16:0) => Phosphatidylglycerol (dihexadecanoyl, n-C16:0) + Phosphate in the cytosol. Phosphatidylglycerol phosphate phosphatase (n-C16:0) (EC 3.1.3.27), no gene assigned.
- CDP-1,2-dioctadecanoylglycerol + Glycerol 3-phosphate => CMP + H+ + Phosphatidylglycerophosphate (dioctadecanoyl, n-C18:0) in the cytosol. Phosphatidylglycerol synthase (n-C18:0) (EC 2.7.8.5), no gene assigned.
- H2O + Phosphatidylglycerophosphate (dioctadecanoyl, n-C18:0) => Phosphatidylglycerol (dioctadecanoyl, n-C18:0) + Phosphate in the cytosol. Phosphatidylglycerol phosphate phosphatase (n-C18:0) (EC 3.1.3.27), no gene assigned.
- CDP-1,2-dioctadec-11-enoylglycerol + Glycerol 3-phosphate => CMP + H+ + Phosphatidylglycerophosphate (dioctadec-11-enoyl, n-C18:1) in the cytosol. Phosphatidylglycerol synthase (n-C18:1) (EC 2.7.8.5), no gene assigned.
- H2O + Phosphatidylglycerophosphate (dioctadec-11-enoyl, n-C18:1) => Phosphatidylglycerol (dioctadec-11-enoyl, n-C18:1) + Phosphate in the cytosol. Phosphatidylglycerol phosphate phosphatase (n-C18:1) (EC 3.1.3.27), no gene assigned.
- Sn-Glycero-3-phosphocholine + H2O => Choline + Glycerol 3-phosphate + H+ in the periplasm. Glycerophosphodiester phosphodiesterase (Glycerophosphocholine) (EC 3.1.4.2, 3.1.4.46), no gene assigned.
- Glycerophosphoserine + H2O => Glycerol 3-phosphate + H+ + L-Serine in the cytosol. Glycerophosphodiester phosphodiesterase (Glycerophosphoserine) (EC 3.1.4.46), no gene assigned.
- Glycerophosphoserine + H2O => Glycerol 3-phosphate + H+ + L-Serine in the periplasm. Glycerophosphodiester phosphodiesterase (Glycerophosphoserine) (EC 3.1.4.46), no gene assigned.
- Sn-Glycero-3-phospho-1-inositol + H2O => Glycerol 3-phosphate + H+ + Myo-Inositol in the cytosol. Glycerophosphodiester phosphodiesterase (Glycerophosphoinositol) (EC 3.1.4.44), no gene assigned.
- CDP-1,2-dihexadecanoylglycerol + Myo-Inositol => CMP + H+ + Phosphatidyl 1D myo inositol in the cytosol. CDPPT160, no gene assigned.
- Sn-Glycero-3-phospho-1-inositol + H2O => Glycerol 3-phosphate + H+ + Myo-Inositol in the periplasm. Glycerophosphodiester phosphodiesterase (Glycerophosphoinositol) (EC 3.1.4.44), no gene assigned.
- 2-dodecanoyl-sn-glycerol 3-phosphate + H2O => Dodecanoate (n-C12:0) + Glycerol 3-phosphate + 2 H+ in the cytosol. Lysophospholipase L2 (2-acylglycerophosphotidate, n-C12:0) (EC 3.1.1.5), no gene assigned.
- 2-tetradec-7-enoyl-sn-glycerol 3-phosphate + H2O => Glycerol 3-phosphate + 2 H+ + Tetradecenoate (n-C14:1) in the cytosol. Lysophospholipase L2 (2-acylglycerophosphotidate, n-C14:1) (EC 3.1.1.5), no gene assigned.
- 2-hexadec-9-enoyl-sn-glycerol 3-phosphate + H2O => Glycerol 3-phosphate + 2 H+ + Hexadecenoate (n-C16:1) in the cytosol. Lysophospholipase L2 (2-acylglycerophosphotidate, n-C16:1), no gene assigned.
- 2-Acyl-sn-glycero-3-phosphoethanolamine (n-C12:0) + H2O => Dodecanoate (n-C12:0) + Sn-Glycero-3-phosphoethanolamine + H+ in the cytosol. Lysophospholipase L2 (2-acylglycerophosphoethanolamine, n-C12:0), no gene assigned.
- Sn-Glycero-3-phosphoethanolamine + H2O => Ethanolamine + Glycerol 3-phosphate + H+ in the cytosol. Glycerophosphodiester phosphodiesterase (Glycerophosphoethanolamine) (EC 3.1.4.2, 3.1.4.46), no gene assigned.
- 2-Acyl-sn-glycero-3-phosphoethanolamine (n-C14:1) + H2O => Sn-Glycero-3-phosphoethanolamine + H+ + Tetradecenoate (n-C14:1) in the cytosol. Lysophospholipase L2 (2-acylglycerophosphoethanolamine, n-C14:1), no gene assigned.
- 2-Acyl-sn-glycero-3-phosphoethanolamine (n-C16:1) + H2O => Sn-Glycero-3-phosphoethanolamine + H+ + Hexadecenoate (n-C16:1) in the cytosol. Lysophospholipase L2 (2-acylglycerophosphoethanolamine, n-C16:1), no gene assigned.
- 2-Acyl-sn-glycero-3-phosphoglycerol (n-C12:0) + H2O => Dodecanoate (n-C12:0) + Glycerophosphoglycerol + H+ in the cytosol. Lysophospholipase L2 (2-acylglycerophosphoglycerol, n-C12:0), no gene assigned.
- Glycerophosphoglycerol + H2O => Glycerol 3-phosphate + Glycerol + H+ in the cytosol. Glycerophosphodiester phosphodiesterase (Glycerophosphoglycerol) (EC 3.1.4.46), no gene assigned.
- 2-Acyl-sn-glycero-3-phosphoglycerol (n-C14:1) + H2O => Glycerophosphoglycerol + H+ + Tetradecenoate (n-C14:1) in the cytosol. Lysophospholipase L2 (2-acylglycerophosphoglycerol, n-C14:1), no gene assigned.
- 2-Acyl-sn-glycero-3-phosphoglycerol (n-C16:1) + H2O => Glycerophosphoglycerol + H+ + Hexadecenoate (n-C16:1) in the cytosol. Lysophospholipase L2 (2-acylglycerophosphoglycerol, n-C16:1), no gene assigned.
- H2O + Phosphatidylglycerophosphate (didodecanoyl, n-C12:0) => Phosphatidylglycerol (didodecanoyl, n-C12:0) + Phosphate in the periplasm. Phosphatidylglycerol phosphate phosphatase (periplasm, n-C14:0) (EC 3.1.3.27), no gene assigned.
- 2 Phosphatidylglycerol (didodecanoyl, n-C12:0) <=> Cardiolipin (tetradodecanoyl, n-C12:0) + Glycerol in the periplasm. Cardiolipin synthase (periplasmic, n-C12:0), no gene assigned.
- Cardiolipin (tetradodecanoyl, n-C12:0) + H2O => H+ + 1,2-didodecanoyl-sn-glycerol 3-phosphate + Phosphatidylglycerol (didodecanoyl, n-C12:0) in the periplasm. Cardiolipin hydrolase (periplasm, n-C12:0), no gene assigned.